AGORA2 Salmonella enterica subsp enterica serovar Enteritidis str SE8a: Aminobenzoate degradation
Organism: Salmonella enterica subsp enterica serovar Enteritidis str SE8a
9 reactions and 11 genes.

reaction | equation | compartment | EC | gene rule | PMID
4HBZCL: 4 hydroxybenzoate carboxy lyase phenol forming | 4-hydroxybenzoate + H+ <-> CO2 + Phenol | cytosol | - | SEE8A_RS25385 | -
ADAPH: Aryl dialkyl phosphate hydrolase | Aryl dialkyl phosphate + H2O <-> Dialkyl phosphate + H+ + Phenol | cytosol | - | SEE8A_RS39420 or WP_001675137.1 | -
4NTPPH2: 4-Nitrophenyl phosphate phosphohydrolase | 4-nitrophenyl phosphate(2-) + H2O -> H+ + phosphate + 4-Hydroxynitrobenzene, p-Nitrophenol | cytosol | 3.1.3.1, 3.1.3.2, 3.1.3.41 | WP_000985570.1 or WP_000217902.1 | -
AAT: ATP:anthranilate N-adenylyltransferase | anthranilate + ATP <-> N-Adenylylanthranilate + Diphosphate | cytosol | - | SEE8A_RS35540 | -
ABZOOR: 4-aminobenzoate,NADPH:oxygen oxidoreductase (1-hydroxylating, decarboxylating) | 4-Aminobenzoate + 2 H+ + NADPH + O2 -> 4-Aminophenol + CO2 + H2O + NADP+ | cytosol | - | SEE8A_RS30175 | -
ABZOR: 4-aminobenzoate,NADH:oxygen oxidoreductase (1-hydroxylating, decarboxylating) | 4-Aminobenzoate + 2 H+ + NADH + O2 -> 4-Aminophenol + CO2 + H2O + NAD+ | cytosol | - | SEE8A_RS30175 | -
BZAMAH: Acylamide aminohydrolase | Benzamide + H2O -> benzoate + Ammonium | cytosol | 3.5.1.4 | SEE8A_RS27615 or SEE8A_RS35220 | -
DHPGH: Dihydrophloroglucinol hydrolase | Dihydrophloroglucinol + H2O <-> 3-Hydroxy-5-oxohexanoate + H+ | cytosol | - | SEE8A_RS30090 | -
MNBZALDL: Mandelonitrile benzaldehyde-lyase | Benzaldehyde cyanohydrin <-> Benzaldehyde + hydrogen cyanide | cytosol | - | WP_001186140.1 | -